One subsystem of Lactobacillus mucosae strain KHPX11 (Tjmoutinho/Lactobacillus), a genome-scale metabolic model of Limosilactobacillus mucosae: 11 reactions and 6 genes.
The model file names no subsystems; reactions are grouped by the subsystem or pathway that their identifiers have in BiGG, VMH, KEGG or MetaCyc, so a group may be only a fragment of its pathway.

1. ATP:pantothenate 4'-phosphotransferase, EC 2.7.1.33
   ATP + PAN ⇌ ADP + H+ + 4-phosphopantothenate  (cytosol)
   Genes: 97478_._21_._peg_._1252 or 97478_._21_._peg_._1252

2. (R)-4'-Phosphopantothenate:L-cysteine ligase, EC 6.3.2.5
   CTP + L-Cysteine + 4-phosphopantothenate → PPi + CMP + 2 H+ + (R)-4'-Phosphopantothenoyl-L-cysteine  (cytosol)
   Genes: 97478_._21_._peg_._545

3. ATP:pantothenate 4'-phosphotransferase, EC 2.7.1.33
   ATP + N-Pantothenoylcysteine ⇌ ADP + H+ + (R)-4'-Phosphopantothenoyl-L-cysteine  (cytosol)
   Genes: 97478_._21_._peg_._1252

4. N-[(R)-4'-Phosphopantothenoyl]-L-cysteine carboxy-lyase, EC 4.1.1.36
   H+ + (R)-4'-Phosphopantothenoyl-L-cysteine → CO2 + Phosphopantetheine  (cytosol)
   Genes: 97478_._21_._peg_._545 and 97478_._21_._peg_._545

5. ATP:pantetheine-4'-phosphate adenylyltransferase, EC 2.7.7.3
   ATP + Phosphopantetheine ⇌ PPi + Dephospho-CoA  (cytosol)
   Genes: 97478_._21_._peg_._642

6. ATP:dephospho-CoA 3'-phosphotransferase, EC 2.7.1.24
   ATP + Dephospho-CoA → ADP + CoA + H+  (cytosol)
   Genes: 97478_._21_._peg_._459

7. ATP:pantothenate 4'-phosphotransferase, EC 2.7.1.33, 2.7.1.34
   ATP + Pantetheine ⇌ ADP + H+ + Phosphopantetheine  (cytosol)
   Genes: 97478_._21_._peg_._1252

8. (R)-4'-Phosphopantothenate:L-cysteine ligase, EC 6.3.2.5, 6.3.2.51
   ATP + L-Cysteine + 4-phosphopantothenate → PPi + AMP + 2 H+ + (R)-4'-Phosphopantothenoyl-L-cysteine  (cytosol)
   Genes: 97478_._21_._peg_._545

9. (R)-Pantoate:NADP+ 2-oxidoreductase, EC 1.1.1.169
   NADP + Pantoate ⇌ NADPH + H+ + 2-Dehydropantoate  (cytosol)
   Genes: 97478_._21_._peg_._778 or 97478_._21_._peg_._778

10. 5,10-Methylenetetrahydrofolate:3-methyl-2-oxobutanoate hydroxymethyltransferase, EC 2.1.2.11
   H2O + 3-Methyl-2-oxobutanoate + 5-10-Methylenetetrahydrofolate ⇌ Tetrahydrofolate + 2-Dehydropantoate  (cytosol)
   Genes: 97478_._21_._peg_._1498

11. CoA:apo-[acyl-carrier-protein] pantetheinephosphotransferase, EC 2.7.8.-, 2.7.8.7
   CoA + apo-ACP → Adenosine 3-5-bisphosphate + ACP  (cytosol)

Genes: 97478_._21_._peg_._545, 97478_._21_._peg_._459, 97478_._21_._peg_._642, 97478_._21_._peg_._1252, 97478_._21_._peg_._778, 97478_._21_._peg_._1498

Subsystem: Pantothenate and CoA biosynthesis